28080.85 (emmamglass/PATHGENN): Exchange and demand reactions
Organism: Campylobacter upsaliensis
47 reactions.

Boundary reactions, extracellular, both ways: Citrate; L-Histidine; Thiamin; Mg; Citrulline; Riboflavin; L-Valine; L-Asparagine; Deoxycytidine; Cl-; Folate; L-Tryptophan; L-Cysteine; Phosphate; Pyridoxol; L-Phenylalanine; Na+; Co2+; Ca2+; L-Leucine; Fe2+; PAN; L-Threonine; L-Tyrosine; Nicotinamide; K+; D-Fructose; L-Methionine; BIOT; Mn2+; Oxaloacetate; Sulfate; Adenosine; L-Proline; H+; H2O; L-Alanine; L-Arginine; L-Aspartate; L-Glutamine; L-Glutamate; Glycine; L-Isoleucine; L-Lysine; L-Serine; D-Glucose.
Boundary reactions, cytosol, leaves the system: Biomass.